ecYeast7_proteomics (DD-DeCaF/model): Transport (part 16 of 27)
Organism: Saccharomyces cerevisiae S288C
4697 reactions and 133 genes.
The model file names no subsystems; reactions are grouped by the subsystem or pathway that their identifiers have in BiGG, VMH, KEGG or MetaCyc, so a group may be only a fragment of its pathway.

2348. r_3375No1
   2.81436e-07 prot_P38954 [cytoplasm] + mannosylinositol phosphorylceramide B' (C26) [golgi] + 1-phosphatidyl-1D-myo-inositol (1-18:1, 2-16:1) [golgi membrane] → inositol phosphomannosylinositol phosphoceramide B' (C26) [golgi] + diglyceride (1-18:1, 2-16:1) [golgi membrane]

2349. r_3376No1
   2.81436e-07 prot_P38954 [cytoplasm] + mannosylinositol phosphorylceramide B' (C26) [golgi] + 1-phosphatidyl-1D-myo-inositol (1-16:0, 2-18:1) [golgi membrane] → inositol phosphomannosylinositol phosphoceramide B' (C26) [golgi] + diglyceride (1-16:0, 2-18:1) [golgi membrane]

2350. r_3377No1
   2.81436e-07 prot_P38954 [cytoplasm] + mannosylinositol phosphorylceramide B' (C26) [golgi] + 1-phosphatidyl-1D-myo-inositol (1-16:1, 2-18:1) [golgi membrane] → inositol phosphomannosylinositol phosphoceramide B' (C26) [golgi] + diglyceride (1-16:1, 2-18:1) [golgi membrane]

2351. r_3378No1
   2.81436e-07 prot_P38954 [cytoplasm] + mannosylinositol phosphorylceramide B' (C26) [golgi] + 1-phosphatidyl-1D-myo-inositol (1-18:0, 2-18:1) [golgi membrane] → inositol phosphomannosylinositol phosphoceramide B' (C26) [golgi] + diglyceride (1-18:0, 2-18:1) [golgi membrane]

2352. r_3379No1
   2.81436e-07 prot_P38954 [cytoplasm] + mannosylinositol phosphorylceramide B' (C26) [golgi] + 1-phosphatidyl-1D-myo-inositol (1-18:1, 2-18:1) [golgi membrane] → inositol phosphomannosylinositol phosphoceramide B' (C26) [golgi] + diglyceride (1-18:1, 2-18:1) [golgi membrane]

2353. r_0599No1
   6.31313e-08 prot_P40015 [cytoplasm] + H2O [endoplasmic reticulum] + mannosylinositol phosphorylceramide B' (C26) [endoplasmic reticulum] → ceramide-2' (C26) [endoplasmic reticulum] + mannose-1D-myo-inositol 1-phosphate [endoplasmic reticulum]

2354. r_0750No2
   pmet_r_0750 [cytoplasm] + 3.91788e-06 prot_P33300 [cytoplasm] + 3.91788e-06 prot_P35206 [cytoplasm] → GDP [golgi] + mannosylinositol phosphorylceramide B' (C26) [golgi]

2355. r_0649No1
   6.31313e-08 prot_P40015 [cytoplasm] + H2O [endoplasmic reticulum] + inositol-P-ceramide B' (C26) [endoplasmic reticulum] → 1D-myo-inositol 1-phosphate [endoplasmic reticulum] + ceramide-2' (C26) [endoplasmic reticulum]

2356. 1D-myo-inositol 1-phosphate transport (r_1562)
   1D-myo-inositol 1-phosphate [endoplasmic reticulum] → 1D-myo-inositol 1-phosphate [cytoplasm]

2357. 1D-myo-inositol 1-phosphate transport (reversible) (r_1562_REV)
   1D-myo-inositol 1-phosphate [cytoplasm] → 1D-myo-inositol 1-phosphate [endoplasmic reticulum]

2358. r_3453No1
   2.81436e-07 prot_P36107 [cytoplasm] + 2.81436e-07 prot_Q06346 [cytoplasm] + ceramide-2' (C26) [golgi] + 1-phosphatidyl-1D-myo-inositol (1-16:1, 2-16:1) [golgi membrane] → inositol-P-ceramide B' (C26) [golgi] + diglyceride (1-16:1, 2-16:1) [golgi membrane]

2359. r_3454No1
   2.81436e-07 prot_P36107 [cytoplasm] + 2.81436e-07 prot_Q06346 [cytoplasm] + ceramide-2' (C26) [golgi] + 1-phosphatidyl-1D-myo-inositol (1-18:0, 2-16:1) [golgi membrane] → inositol-P-ceramide B' (C26) [golgi] + diglyceride (1-18:0, 2-16:1) [golgi membrane]

2360. r_3455No1
   2.81436e-07 prot_P36107 [cytoplasm] + 2.81436e-07 prot_Q06346 [cytoplasm] + ceramide-2' (C26) [golgi] + 1-phosphatidyl-1D-myo-inositol (1-18:1, 2-16:1) [golgi membrane] → inositol-P-ceramide B' (C26) [golgi] + diglyceride (1-18:1, 2-16:1) [golgi membrane]

2361. r_3456No1
   2.81436e-07 prot_P36107 [cytoplasm] + 2.81436e-07 prot_Q06346 [cytoplasm] + ceramide-2' (C26) [golgi] + 1-phosphatidyl-1D-myo-inositol (1-16:0, 2-18:1) [golgi membrane] → inositol-P-ceramide B' (C26) [golgi] + diglyceride (1-16:0, 2-18:1) [golgi membrane]

2362. r_3457No1
   2.81436e-07 prot_P36107 [cytoplasm] + 2.81436e-07 prot_Q06346 [cytoplasm] + ceramide-2' (C26) [golgi] + 1-phosphatidyl-1D-myo-inositol (1-16:1, 2-18:1) [golgi membrane] → inositol-P-ceramide B' (C26) [golgi] + diglyceride (1-16:1, 2-18:1) [golgi membrane]

2363. r_3458No1
   2.81436e-07 prot_P36107 [cytoplasm] + 2.81436e-07 prot_Q06346 [cytoplasm] + ceramide-2' (C26) [golgi] + 1-phosphatidyl-1D-myo-inositol (1-18:0, 2-18:1) [golgi membrane] → inositol-P-ceramide B' (C26) [golgi] + diglyceride (1-18:0, 2-18:1) [golgi membrane]

2364. r_3459No1
   2.81436e-07 prot_P36107 [cytoplasm] + 2.81436e-07 prot_Q06346 [cytoplasm] + ceramide-2' (C26) [golgi] + 1-phosphatidyl-1D-myo-inositol (1-18:1, 2-18:1) [golgi membrane] → inositol-P-ceramide B' (C26) [golgi] + diglyceride (1-18:1, 2-18:1) [golgi membrane]

2365. r_0341_REVNo1
   1.72533e-06 prot_Q02896 [cytoplasm] + ceramide-1 (C26) [endoplasmic reticulum] → cerotic acid [endoplasmic reticulum] + sphinganine [endoplasmic reticulum]

2366. r_0920No1
   7.14082e-07 prot_P21595 [cytoplasm] + cerotic acid [endoplasmic reticulum] + phytosphingosine [endoplasmic reticulum] → ceramide-2 (C26) [endoplasmic reticulum]

2367. r_0343No1
   1.72533e-06 prot_Q02896 [cytoplasm] + ceramide-2 (C26) [endoplasmic reticulum] → cerotic acid [endoplasmic reticulum] + phytosphingosine [endoplasmic reticulum]

2368. arm_r_0265
   phytosphingosine [endoplasmic reticulum] + tetracosanoyl-CoA [endoplasmic reticulum] → pmet_r_0265 [cell envelope]

2369. r_0265No1
   pmet_r_0265 [cell envelope] + 2.01288e-05 prot_P38703 [cell envelope] + 2.01288e-05 prot_Q03579 [cell envelope] → ceramide-2 (C24) [endoplasmic reticulum] + CoA [endoplasmic reticulum] + H+ [endoplasmic reticulum]

2370. r_0342No1
   1.72533e-06 prot_Q02896 [cytoplasm] + ceramide-2 (C24) [endoplasmic reticulum] → lignoceric acid [endoplasmic reticulum] + phytosphingosine [endoplasmic reticulum]

2371. lignoceric acid transport, ER membrane-ER (reversible) (r_3937_REV)
   lignoceric acid [endoplasmic reticulum] → lignoceric acid [endoplasmic reticulum membrane]

2372. lignoceric acid transport, ER membrane-lipid particle (r_3683)
   lignoceric acid [endoplasmic reticulum membrane] → lignoceric acid [lipid particle]

2373. lignoceric acid transport, ER membrane-lipid particle (reversible) (r_3683_REV)
   lignoceric acid [lipid particle] → lignoceric acid [endoplasmic reticulum membrane]

2374. lignoceric acid transport, ER membrane-ER (r_3937)
   lignoceric acid [endoplasmic reticulum membrane] → lignoceric acid [endoplasmic reticulum]

2375. r_0340No1
   1.72533e-06 prot_Q02896 [cytoplasm] + lignoceric acid [endoplasmic reticulum] + sphinganine [endoplasmic reticulum] → ceramide-1 (C24) [endoplasmic reticulum]

2376. r_0260No1
   3.08642e-07 prot_Q03529 [cell envelope] + ceramide-1 (C24) [endoplasmic reticulum] + H+ [endoplasmic reticulum] + NADPH [endoplasmic reticulum] + oxygen [endoplasmic reticulum] → ceramide-2' (C24) [endoplasmic reticulum] + H2O [endoplasmic reticulum] + NADP(+) [endoplasmic reticulum]

2377. ceramide-2' (sphinganine:n-C24:0OH) transport (r_1121)
   ceramide-2' (C24) [endoplasmic reticulum] → ceramide-2' (C24) [golgi]

2378. ceramide-2' (sphinganine:n-C24:0OH) transport (reversible) (r_1121_REV)
   ceramide-2' (C24) [golgi] → ceramide-2' (C24) [endoplasmic reticulum]

2379. r_3444No1
   2.81436e-07 prot_P36107 [cytoplasm] + 2.81436e-07 prot_Q06346 [cytoplasm] + ceramide-2' (C24) [golgi] + 1-phosphatidyl-1D-myo-inositol (1-16:0, 2-16:1) [golgi membrane] → inositol-P-ceramide B' (C24) [golgi] + diglyceride (1-16:0, 2-16:1) [golgi membrane]

2380. IPC transport (r_1853)
   inositol-P-ceramide B' (C24) [golgi] → inositol-P-ceramide B' (C24) [endoplasmic reticulum]

2381. IPC transport (reversible) (r_1853_REV)
   inositol-P-ceramide B' (C24) [endoplasmic reticulum] → inositol-P-ceramide B' (C24) [golgi]

2382. arm_r_0749
   GDP-alpha-D-mannose [golgi] + inositol-P-ceramide B' (C24) [golgi] → pmet_r_0749 [cytoplasm]

2383. r_0749No1
   pmet_r_0749 [cytoplasm] + 0.00298686 prot_P35206 [cytoplasm] + 0.00298686 prot_P38287 [cytoplasm] → GDP [golgi] + mannosylinositol phosphorylceramide B' (C24) [golgi]

2384. MIPC transport (r_1939)
   mannosylinositol phosphorylceramide B' (C24) [golgi] → mannosylinositol phosphorylceramide B' (C24) [endoplasmic reticulum]

2385. MIPC transport (reversible) (r_1939_REV)
   mannosylinositol phosphorylceramide B' (C24) [endoplasmic reticulum] → mannosylinositol phosphorylceramide B' (C24) [golgi]

2386. r_3364No1
   2.81436e-07 prot_P38954 [cytoplasm] + mannosylinositol phosphorylceramide B' (C24) [golgi] + 1-phosphatidyl-1D-myo-inositol (1-16:0, 2-16:1) [golgi membrane] → inositol phosphomannosylinositol phosphoceramide B' (C24) [golgi] + diglyceride (1-16:0, 2-16:1) [golgi membrane]

2387. M(IP)2C transport (r_1922)
   inositol phosphomannosylinositol phosphoceramide B' (C24) [golgi] → inositol phosphomannosylinositol phosphoceramide B' (C24) [endoplasmic reticulum]

2388. M(IP)2C transport (reversible) (r_1922_REV)
   inositol phosphomannosylinositol phosphoceramide B' (C24) [endoplasmic reticulum] → inositol phosphomannosylinositol phosphoceramide B' (C24) [golgi]

2389. r_0608No1
   6.31313e-08 prot_P40015 [cytoplasm] + H2O [endoplasmic reticulum] + inositol phosphomannosylinositol phosphoceramide B' (C24) [endoplasmic reticulum] → ceramide-2' (C24) [endoplasmic reticulum] + mannose-(1D-myo-inositol 1-phosphate)2 [endoplasmic reticulum]

2390. r_3365No1
   2.81436e-07 prot_P38954 [cytoplasm] + mannosylinositol phosphorylceramide B' (C24) [golgi] + 1-phosphatidyl-1D-myo-inositol (1-16:1, 2-16:1) [golgi membrane] → inositol phosphomannosylinositol phosphoceramide B' (C24) [golgi] + diglyceride (1-16:1, 2-16:1) [golgi membrane]

2391. r_3366No1
   2.81436e-07 prot_P38954 [cytoplasm] + mannosylinositol phosphorylceramide B' (C24) [golgi] + 1-phosphatidyl-1D-myo-inositol (1-18:0, 2-16:1) [golgi membrane] → inositol phosphomannosylinositol phosphoceramide B' (C24) [golgi] + diglyceride (1-18:0, 2-16:1) [golgi membrane]

2392. r_3367No1
   2.81436e-07 prot_P38954 [cytoplasm] + mannosylinositol phosphorylceramide B' (C24) [golgi] + 1-phosphatidyl-1D-myo-inositol (1-18:1, 2-16:1) [golgi membrane] → inositol phosphomannosylinositol phosphoceramide B' (C24) [golgi] + diglyceride (1-18:1, 2-16:1) [golgi membrane]

2393. r_3368No1
   2.81436e-07 prot_P38954 [cytoplasm] + mannosylinositol phosphorylceramide B' (C24) [golgi] + 1-phosphatidyl-1D-myo-inositol (1-16:0, 2-18:1) [golgi membrane] → inositol phosphomannosylinositol phosphoceramide B' (C24) [golgi] + diglyceride (1-16:0, 2-18:1) [golgi membrane]

2394. r_3369No1
   2.81436e-07 prot_P38954 [cytoplasm] + mannosylinositol phosphorylceramide B' (C24) [golgi] + 1-phosphatidyl-1D-myo-inositol (1-16:1, 2-18:1) [golgi membrane] → inositol phosphomannosylinositol phosphoceramide B' (C24) [golgi] + diglyceride (1-16:1, 2-18:1) [golgi membrane]

2395. r_3370No1
   2.81436e-07 prot_P38954 [cytoplasm] + mannosylinositol phosphorylceramide B' (C24) [golgi] + 1-phosphatidyl-1D-myo-inositol (1-18:0, 2-18:1) [golgi membrane] → inositol phosphomannosylinositol phosphoceramide B' (C24) [golgi] + diglyceride (1-18:0, 2-18:1) [golgi membrane]

2396. r_3371No1
   2.81436e-07 prot_P38954 [cytoplasm] + mannosylinositol phosphorylceramide B' (C24) [golgi] + 1-phosphatidyl-1D-myo-inositol (1-18:1, 2-18:1) [golgi membrane] → inositol phosphomannosylinositol phosphoceramide B' (C24) [golgi] + diglyceride (1-18:1, 2-18:1) [golgi membrane]

2397. r_0598No1
   6.31313e-08 prot_P40015 [cytoplasm] + H2O [endoplasmic reticulum] + mannosylinositol phosphorylceramide B' (C24) [endoplasmic reticulum] → ceramide-2' (C24) [endoplasmic reticulum] + mannose-1D-myo-inositol 1-phosphate [endoplasmic reticulum]

2398. r_0749No2
   pmet_r_0749 [cytoplasm] + 3.91788e-06 prot_P33300 [cytoplasm] + 3.91788e-06 prot_P35206 [cytoplasm] → GDP [golgi] + mannosylinositol phosphorylceramide B' (C24) [golgi]

2399. r_0648No1
   6.31313e-08 prot_P40015 [cytoplasm] + H2O [endoplasmic reticulum] + inositol-P-ceramide B' (C24) [endoplasmic reticulum] → 1D-myo-inositol 1-phosphate [endoplasmic reticulum] + ceramide-2' (C24) [endoplasmic reticulum]

2400. r_3445No1
   2.81436e-07 prot_P36107 [cytoplasm] + 2.81436e-07 prot_Q06346 [cytoplasm] + ceramide-2' (C24) [golgi] + 1-phosphatidyl-1D-myo-inositol (1-16:1, 2-16:1) [golgi membrane] → inositol-P-ceramide B' (C24) [golgi] + diglyceride (1-16:1, 2-16:1) [golgi membrane]

2401. r_3446No1
   2.81436e-07 prot_P36107 [cytoplasm] + 2.81436e-07 prot_Q06346 [cytoplasm] + ceramide-2' (C24) [golgi] + 1-phosphatidyl-1D-myo-inositol (1-18:0, 2-16:1) [golgi membrane] → inositol-P-ceramide B' (C24) [golgi] + diglyceride (1-18:0, 2-16:1) [golgi membrane]

2402. r_3447No1
   2.81436e-07 prot_P36107 [cytoplasm] + 2.81436e-07 prot_Q06346 [cytoplasm] + ceramide-2' (C24) [golgi] + 1-phosphatidyl-1D-myo-inositol (1-18:1, 2-16:1) [golgi membrane] → inositol-P-ceramide B' (C24) [golgi] + diglyceride (1-18:1, 2-16:1) [golgi membrane]

2403. r_3448No1
   2.81436e-07 prot_P36107 [cytoplasm] + 2.81436e-07 prot_Q06346 [cytoplasm] + ceramide-2' (C24) [golgi] + 1-phosphatidyl-1D-myo-inositol (1-16:0, 2-18:1) [golgi membrane] → inositol-P-ceramide B' (C24) [golgi] + diglyceride (1-16:0, 2-18:1) [golgi membrane]

2404. r_3449No1
   2.81436e-07 prot_P36107 [cytoplasm] + 2.81436e-07 prot_Q06346 [cytoplasm] + ceramide-2' (C24) [golgi] + 1-phosphatidyl-1D-myo-inositol (1-16:1, 2-18:1) [golgi membrane] → inositol-P-ceramide B' (C24) [golgi] + diglyceride (1-16:1, 2-18:1) [golgi membrane]

2405. r_3450No1
   2.81436e-07 prot_P36107 [cytoplasm] + 2.81436e-07 prot_Q06346 [cytoplasm] + ceramide-2' (C24) [golgi] + 1-phosphatidyl-1D-myo-inositol (1-18:0, 2-18:1) [golgi membrane] → inositol-P-ceramide B' (C24) [golgi] + diglyceride (1-18:0, 2-18:1) [golgi membrane]

2406. r_3451No1
   2.81436e-07 prot_P36107 [cytoplasm] + 2.81436e-07 prot_Q06346 [cytoplasm] + ceramide-2' (C24) [golgi] + 1-phosphatidyl-1D-myo-inositol (1-18:1, 2-18:1) [golgi membrane] → inositol-P-ceramide B' (C24) [golgi] + diglyceride (1-18:1, 2-18:1) [golgi membrane]

2407. r_0340_REVNo1
   1.72533e-06 prot_Q02896 [cytoplasm] + ceramide-1 (C24) [endoplasmic reticulum] → lignoceric acid [endoplasmic reticulum] + sphinganine [endoplasmic reticulum]

2408. r_0919No1
   1.72533e-06 prot_P38298 [cytoplasm] + lignoceric acid [endoplasmic reticulum] + phytosphingosine [endoplasmic reticulum] → ceramide-2 (C24) [endoplasmic reticulum]

2409. arm_r_0263
   sphinganine [endoplasmic reticulum] + tetracosanoyl-CoA [endoplasmic reticulum] → pmet_r_0263 [cell envelope]

2410. r_0263No1
   pmet_r_0263 [cell envelope] + 2.01288e-05 prot_P38703 [cell envelope] + 2.01288e-05 prot_Q03579 [cell envelope] → ceramide-1 (C24) [endoplasmic reticulum] + CoA [endoplasmic reticulum] + H+ [endoplasmic reticulum]

2411. r_0263No2
   pmet_r_0263 [cell envelope] + 2.01288e-05 prot_P28496 [cell envelope] + 2.01288e-05 prot_Q03579 [cell envelope] → ceramide-1 (C24) [endoplasmic reticulum] + CoA [endoplasmic reticulum] + H+ [endoplasmic reticulum]

2412. arm_r_0264
   hexacosanoyl-CoA [endoplasmic reticulum] + sphinganine [endoplasmic reticulum] → pmet_r_0264 [cell envelope]

2413. r_0264No1
   pmet_r_0264 [cell envelope] + 2.01288e-05 prot_P38703 [cell envelope] + 2.01288e-05 prot_Q03579 [cell envelope] → ceramide-1 (C26) [endoplasmic reticulum] + CoA [endoplasmic reticulum] + H+ [endoplasmic reticulum]

2414. r_0264No2
   pmet_r_0264 [cell envelope] + 2.01288e-05 prot_P28496 [cell envelope] + 2.01288e-05 prot_Q03579 [cell envelope] → ceramide-1 (C26) [endoplasmic reticulum] + CoA [endoplasmic reticulum] + H+ [endoplasmic reticulum]

2415. r_0922No1
   3.08642e-07 prot_P38992 [cell envelope] + H+ [endoplasmic reticulum] + NADPH [endoplasmic reticulum] + oxygen [endoplasmic reticulum] + sphinganine [endoplasmic reticulum] → H2O [endoplasmic reticulum] + NADP(+) [endoplasmic reticulum] + phytosphingosine [endoplasmic reticulum]

2416. arm_r_0266
   hexacosanoyl-CoA [endoplasmic reticulum] + phytosphingosine [endoplasmic reticulum] → pmet_r_0266 [cell envelope]

2417. r_0266No1
   pmet_r_0266 [cell envelope] + 2.01288e-05 prot_P38703 [cell envelope] + 2.01288e-05 prot_Q03579 [cell envelope] → ceramide-2 (C26) [endoplasmic reticulum] + CoA [endoplasmic reticulum] + H+ [endoplasmic reticulum]

2418. r_0266No2
   pmet_r_0266 [cell envelope] + 2.01288e-05 prot_P28496 [cell envelope] + 2.01288e-05 prot_Q03579 [cell envelope] → ceramide-2 (C26) [endoplasmic reticulum] + CoA [endoplasmic reticulum] + H+ [endoplasmic reticulum]

2419. arm_r_1006
   ATP [endoplasmic reticulum] + phytosphingosine [endoplasmic reticulum] → pmet_r_1006 [cytoplasm]

2420. r_1006No1
   pmet_r_1006 [cytoplasm] + 4.9781e-06 prot_Q06147 [cytoplasm] → ADP [endoplasmic reticulum] + H+ [endoplasmic reticulum] + phytosphingosine 1-phosphate [endoplasmic reticulum]

2421. r_0921No1
   6.45995e-06 prot_Q05567 [cytoplasm] + phytosphingosine 1-phosphate [endoplasmic reticulum] → 2-hydroxyhexadecanal [endoplasmic reticulum] + O-phosphoethanolamine [endoplasmic reticulum]

2422. arm_r_1004
   H2O [endoplasmic reticulum] + phytosphingosine 1-phosphate [endoplasmic reticulum] → pmet_r_1004 [cytoplasm]

2423. r_1004No1
   pmet_r_1004 [cytoplasm] + 3.33467e-07 prot_P47013 [cytoplasm] → phosphate [endoplasmic reticulum] + phytosphingosine [endoplasmic reticulum]

2424. r_1004No2
   pmet_r_1004 [cytoplasm] + 3.33467e-07 prot_P23501 [cytoplasm] → phosphate [endoplasmic reticulum] + phytosphingosine [endoplasmic reticulum]

2425. r_1006No2
   pmet_r_1006 [cytoplasm] + 4.9781e-06 prot_Q12246 [cytoplasm] → ADP [endoplasmic reticulum] + H+ [endoplasmic reticulum] + phytosphingosine 1-phosphate [endoplasmic reticulum]

2426. arm_r_1007
   ATP [endoplasmic reticulum] + sphinganine [endoplasmic reticulum] → pmet_r_1007 [cytoplasm]

2427. r_1007No1
   pmet_r_1007 [cytoplasm] + 4.9781e-06 prot_Q06147 [cytoplasm] → ADP [endoplasmic reticulum] + H+ [endoplasmic reticulum] + sphinganine 1-phosphate [endoplasmic reticulum]

2428. r_1003No1
   6.45995e-06 prot_Q05567 [cytoplasm] + sphinganine 1-phosphate [endoplasmic reticulum] → hexadecanal [endoplasmic reticulum] + O-phosphoethanolamine [endoplasmic reticulum]

2429. arm_r_1005
   H2O [endoplasmic reticulum] + sphinganine 1-phosphate [endoplasmic reticulum] → pmet_r_1005 [cytoplasm]

2430. r_1005No1
   pmet_r_1005 [cytoplasm] + 3.33467e-07 prot_P47013 [cytoplasm] → phosphate [endoplasmic reticulum] + sphinganine [endoplasmic reticulum]

2431. r_1005No2
   pmet_r_1005 [cytoplasm] + 3.33467e-07 prot_P23501 [cytoplasm] → phosphate [endoplasmic reticulum] + sphinganine [endoplasmic reticulum]

2432. r_1007No2
   pmet_r_1007 [cytoplasm] + 4.9781e-06 prot_Q12246 [cytoplasm] → ADP [endoplasmic reticulum] + H+ [endoplasmic reticulum] + sphinganine 1-phosphate [endoplasmic reticulum]

2433. lignoceric acid transport, cell envelope-ER membrane (reversible) (r_3901_REV)
   lignoceric acid [endoplasmic reticulum membrane] → lignoceric acid [cell envelope]

2434. lignoceric acid transport, cell envelope-ER membrane (r_3901)
   lignoceric acid [cell envelope] → lignoceric acid [endoplasmic reticulum membrane]

2435. r_2211No1
   0.00957854 prot_P39002 [cytoplasm] + ATP [cell envelope] + CoA [cell envelope] + lignoceric acid [cell envelope] → AMP [cell envelope] + diphosphate [cell envelope] + tetracosanoyl-CoA [cell envelope]

2436. tetracosanoyl-CoA transport, cell envelope-cytoplasm (r_3614)
   tetracosanoyl-CoA [cell envelope] → tetracosanoyl-CoA [cytoplasm]

2437. tetracosanoyl-CoA transport, lipid particle-cytoplasm (reversible) (r_3599_REV)
   tetracosanoyl-CoA [cytoplasm] → tetracosanoyl-CoA [lipid particle]

2438. tetracosanoyl-CoA transport, lipid particle-cytoplasm (r_3599)
   tetracosanoyl-CoA [lipid particle] → tetracosanoyl-CoA [cytoplasm]

2439. tetracosanoyl-CoA transport, cell envelope-cytoplasm (reversible) (r_3614_REV)
   tetracosanoyl-CoA [cytoplasm] → tetracosanoyl-CoA [cell envelope]

2440. r_2211_REVNo1
   0.000231481 prot_P39002 [cytoplasm] + AMP [cell envelope] + diphosphate [cell envelope] + tetracosanoyl-CoA [cell envelope] → ATP [cell envelope] + CoA [cell envelope] + lignoceric acid [cell envelope]

2441. r_0265No2
   pmet_r_0265 [cell envelope] + 2.01288e-05 prot_P28496 [cell envelope] + 2.01288e-05 prot_Q03579 [cell envelope] → ceramide-2 (C24) [endoplasmic reticulum] + CoA [endoplasmic reticulum] + H+ [endoplasmic reticulum]

2442. r_3382No1
   2.81436e-07 prot_P38954 [cytoplasm] + mannosylinositol phosphorylceramide B (C24) [golgi] + 1-phosphatidyl-1D-myo-inositol (1-18:0, 2-16:1) [golgi membrane] → inositol phosphomannosylinositol phosphoceramide B (C24) [golgi] + diglyceride (1-18:0, 2-16:1) [golgi membrane]

2443. M(IP)2C transport (r_1921)
   inositol phosphomannosylinositol phosphoceramide B (C24) [golgi] → inositol phosphomannosylinositol phosphoceramide B (C24) [endoplasmic reticulum]

2444. M(IP)2C transport (reversible) (r_1921_REV)
   inositol phosphomannosylinositol phosphoceramide B (C24) [endoplasmic reticulum] → inositol phosphomannosylinositol phosphoceramide B (C24) [golgi]

2445. r_0610No1
   6.31313e-08 prot_P40015 [cytoplasm] + H2O [endoplasmic reticulum] + inositol phosphomannosylinositol phosphoceramide B (C24) [endoplasmic reticulum] → ceramide-2 (C24) [endoplasmic reticulum] + mannose-(1D-myo-inositol 1-phosphate)2 [endoplasmic reticulum]

2446. r_3390No1
   2.81436e-07 prot_P38954 [cytoplasm] + mannosylinositol phosphorylceramide B (C26) [golgi] + 1-phosphatidyl-1D-myo-inositol (1-18:0, 2-16:1) [golgi membrane] → inositol phosphomannosylinositol phosphoceramide B (C26) [golgi] + diglyceride (1-18:0, 2-16:1) [golgi membrane]

2447. M(IP)2C transport (r_1926)
   inositol phosphomannosylinositol phosphoceramide B (C26) [golgi] → inositol phosphomannosylinositol phosphoceramide B (C26) [endoplasmic reticulum]

2448. M(IP)2C transport (reversible) (r_1926_REV)
   inositol phosphomannosylinositol phosphoceramide B (C26) [endoplasmic reticulum] → inositol phosphomannosylinositol phosphoceramide B (C26) [golgi]

2449. r_0611No1
   6.31313e-08 prot_P40015 [cytoplasm] + H2O [endoplasmic reticulum] + inositol phosphomannosylinositol phosphoceramide B (C26) [endoplasmic reticulum] → ceramide-2 (C26) [endoplasmic reticulum] + mannose-(1D-myo-inositol 1-phosphate)2 [endoplasmic reticulum]

2450. r_3398No1
   2.81436e-07 prot_P38954 [cytoplasm] + mannosylinositol phosphorylceramide C (C24) [golgi] + 1-phosphatidyl-1D-myo-inositol (1-18:0, 2-16:1) [golgi membrane] → inositol phosphomannosylinositol phosphoceramide C (C24) [golgi] + diglyceride (1-18:0, 2-16:1) [golgi membrane]

2451. M(IP)2C transport (r_1923)
   inositol phosphomannosylinositol phosphoceramide C (C24) [golgi] → inositol phosphomannosylinositol phosphoceramide C (C24) [endoplasmic reticulum]

2452. M(IP)2C transport (reversible) (r_1923_REV)
   inositol phosphomannosylinositol phosphoceramide C (C24) [endoplasmic reticulum] → inositol phosphomannosylinositol phosphoceramide C (C24) [golgi]

2453. r_0612No1
   6.31313e-08 prot_P40015 [cytoplasm] + H2O [endoplasmic reticulum] + inositol phosphomannosylinositol phosphoceramide C (C24) [endoplasmic reticulum] → ceramide-3 (C24) [endoplasmic reticulum] + mannose-(1D-myo-inositol 1-phosphate)2 [endoplasmic reticulum]

2454. r_3406No1
   2.81436e-07 prot_P38954 [cytoplasm] + mannosylinositol phosphorylceramide C (C26) [golgi] + 1-phosphatidyl-1D-myo-inositol (1-18:0, 2-16:1) [golgi membrane] → inositol phosphomannosylinositol phosphoceramide C (C26) [golgi] + diglyceride (1-18:0, 2-16:1) [golgi membrane]

2455. M(IP)2C transport (r_1928)
   inositol phosphomannosylinositol phosphoceramide C (C26) [golgi] → inositol phosphomannosylinositol phosphoceramide C (C26) [endoplasmic reticulum]

2456. M(IP)2C transport (reversible) (r_1928_REV)
   inositol phosphomannosylinositol phosphoceramide C (C26) [endoplasmic reticulum] → inositol phosphomannosylinositol phosphoceramide C (C26) [golgi]

2457. r_0613No1
   6.31313e-08 prot_P40015 [cytoplasm] + H2O [endoplasmic reticulum] + inositol phosphomannosylinositol phosphoceramide C (C26) [endoplasmic reticulum] → ceramide-3 (C26) [endoplasmic reticulum] + mannose-(1D-myo-inositol 1-phosphate)2 [endoplasmic reticulum]

2458. r_3422No1
   2.81436e-07 prot_P38954 [cytoplasm] + mannosylinositol phosphorylceramide D (C26) [golgi] + 1-phosphatidyl-1D-myo-inositol (1-18:0, 2-16:1) [golgi membrane] → inositol phosphomannosylinositol phosphoceramide D (C26) [golgi] + diglyceride (1-18:0, 2-16:1) [golgi membrane]

2459. r_3430No1
   2.81436e-07 prot_P36107 [cytoplasm] + 2.81436e-07 prot_Q06346 [cytoplasm] + ceramide-1 (C24) [golgi] + 1-phosphatidyl-1D-myo-inositol (1-18:0, 2-16:1) [golgi membrane] → inositol-P-ceramide A (C24) [golgi] + diglyceride (1-18:0, 2-16:1) [golgi membrane]

2460. IPC transport (r_1851)
   inositol-P-ceramide A (C24) [golgi] → inositol-P-ceramide A (C24) [endoplasmic reticulum]

2461. IPC transport (reversible) (r_1851_REV)
   inositol-P-ceramide A (C24) [endoplasmic reticulum] → inositol-P-ceramide A (C24) [golgi]

2462. arm_r_0747
   GDP-alpha-D-mannose [golgi] + inositol-P-ceramide A (C24) [golgi] → pmet_r_0747 [cytoplasm]

2463. r_0747No1
   pmet_r_0747 [cytoplasm] + 0.00298686 prot_P35206 [cytoplasm] + 0.00298686 prot_P38287 [cytoplasm] → GDP [golgi] + mannosylinositol phosphorylceramide A (C24) [golgi]

2464. MIPC transport (r_1937)
   mannosylinositol phosphorylceramide A (C24) [golgi] → mannosylinositol phosphorylceramide A (C24) [endoplasmic reticulum]

2465. MIPC transport (reversible) (r_1937_REV)
   mannosylinositol phosphorylceramide A (C24) [endoplasmic reticulum] → mannosylinositol phosphorylceramide A (C24) [golgi]

2466. r_3348No1
   2.81436e-07 prot_P38954 [cytoplasm] + mannosylinositol phosphorylceramide A (C24) [golgi] + 1-phosphatidyl-1D-myo-inositol (1-16:0, 2-16:1) [golgi membrane] → inositol phosphomannosylinositol phosphoceramide A (C24) [golgi] + diglyceride (1-16:0, 2-16:1) [golgi membrane]

2467. r_3351No1
   2.81436e-07 prot_P38954 [cytoplasm] + mannosylinositol phosphorylceramide A (C24) [golgi] + 1-phosphatidyl-1D-myo-inositol (1-18:1, 2-16:1) [golgi membrane] → inositol phosphomannosylinositol phosphoceramide A (C24) [golgi] + diglyceride (1-18:1, 2-16:1) [golgi membrane]

2468. r_3352No1
   2.81436e-07 prot_P38954 [cytoplasm] + mannosylinositol phosphorylceramide A (C24) [golgi] + 1-phosphatidyl-1D-myo-inositol (1-16:0, 2-18:1) [golgi membrane] → inositol phosphomannosylinositol phosphoceramide A (C24) [golgi] + diglyceride (1-16:0, 2-18:1) [golgi membrane]

2469. r_3353No1
   2.81436e-07 prot_P38954 [cytoplasm] + mannosylinositol phosphorylceramide A (C24) [golgi] + 1-phosphatidyl-1D-myo-inositol (1-16:1, 2-18:1) [golgi membrane] → inositol phosphomannosylinositol phosphoceramide A (C24) [golgi] + diglyceride (1-16:1, 2-18:1) [golgi membrane]

2470. r_3354No1
   2.81436e-07 prot_P38954 [cytoplasm] + mannosylinositol phosphorylceramide A (C24) [golgi] + 1-phosphatidyl-1D-myo-inositol (1-18:0, 2-18:1) [golgi membrane] → inositol phosphomannosylinositol phosphoceramide A (C24) [golgi] + diglyceride (1-18:0, 2-18:1) [golgi membrane]

2471. r_3355No1
   2.81436e-07 prot_P38954 [cytoplasm] + mannosylinositol phosphorylceramide A (C24) [golgi] + 1-phosphatidyl-1D-myo-inositol (1-18:1, 2-18:1) [golgi membrane] → inositol phosphomannosylinositol phosphoceramide A (C24) [golgi] + diglyceride (1-18:1, 2-18:1) [golgi membrane]

2472. r_0596No1
   6.31313e-08 prot_P40015 [cytoplasm] + H2O [endoplasmic reticulum] + mannosylinositol phosphorylceramide A (C24) [endoplasmic reticulum] → ceramide-1 (C24) [endoplasmic reticulum] + mannose-1D-myo-inositol 1-phosphate [endoplasmic reticulum]

2473. r_0747No2
   pmet_r_0747 [cytoplasm] + 3.91788e-06 prot_P33300 [cytoplasm] + 3.91788e-06 prot_P35206 [cytoplasm] → GDP [golgi] + mannosylinositol phosphorylceramide A (C24) [golgi]

2474. r_0646No1
   6.31313e-08 prot_P40015 [cytoplasm] + H2O [endoplasmic reticulum] + inositol-P-ceramide A (C24) [endoplasmic reticulum] → 1D-myo-inositol 1-phosphate [endoplasmic reticulum] + ceramide-1 (C24) [endoplasmic reticulum]

2475. r_3438No1
   2.81436e-07 prot_P36107 [cytoplasm] + 2.81436e-07 prot_Q06346 [cytoplasm] + ceramide-1 (C26) [golgi] + 1-phosphatidyl-1D-myo-inositol (1-18:0, 2-16:1) [golgi membrane] → inositol-P-ceramide A (C26) [golgi] + diglyceride (1-18:0, 2-16:1) [golgi membrane]

2476. IPC transport (r_1856)
   inositol-P-ceramide A (C26) [golgi] → inositol-P-ceramide A (C26) [endoplasmic reticulum]

2477. IPC transport (reversible) (r_1856_REV)
   inositol-P-ceramide A (C26) [endoplasmic reticulum] → inositol-P-ceramide A (C26) [golgi]

2478. arm_r_0748
   GDP-alpha-D-mannose [golgi] + inositol-P-ceramide A (C26) [golgi] → pmet_r_0748 [cytoplasm]

2479. r_0748No1
   pmet_r_0748 [cytoplasm] + 0.00298686 prot_P35206 [cytoplasm] + 0.00298686 prot_P38287 [cytoplasm] → GDP [golgi] + mannosylinositol phosphorylceramide A (C26) [golgi]

2480. MIPC transport (r_1942)
   mannosylinositol phosphorylceramide A (C26) [golgi] → mannosylinositol phosphorylceramide A (C26) [endoplasmic reticulum]

2481. MIPC transport (reversible) (r_1942_REV)
   mannosylinositol phosphorylceramide A (C26) [endoplasmic reticulum] → mannosylinositol phosphorylceramide A (C26) [golgi]

2482. r_3356No1
   2.81436e-07 prot_P38954 [cytoplasm] + mannosylinositol phosphorylceramide A (C26) [golgi] + 1-phosphatidyl-1D-myo-inositol (1-16:0, 2-16:1) [golgi membrane] → inositol phosphomannosylinositol phosphoceramide A (C26) [golgi] + diglyceride (1-16:0, 2-16:1) [golgi membrane]

2483. r_3357No1
   2.81436e-07 prot_P38954 [cytoplasm] + mannosylinositol phosphorylceramide A (C26) [golgi] + 1-phosphatidyl-1D-myo-inositol (1-16:1, 2-16:1) [golgi membrane] → inositol phosphomannosylinositol phosphoceramide A (C26) [golgi] + diglyceride (1-16:1, 2-16:1) [golgi membrane]

2484. r_3359No1
   2.81436e-07 prot_P38954 [cytoplasm] + mannosylinositol phosphorylceramide A (C26) [golgi] + 1-phosphatidyl-1D-myo-inositol (1-18:1, 2-16:1) [golgi membrane] → inositol phosphomannosylinositol phosphoceramide A (C26) [golgi] + diglyceride (1-18:1, 2-16:1) [golgi membrane]

2485. r_3360No1
   2.81436e-07 prot_P38954 [cytoplasm] + mannosylinositol phosphorylceramide A (C26) [golgi] + 1-phosphatidyl-1D-myo-inositol (1-16:0, 2-18:1) [golgi membrane] → inositol phosphomannosylinositol phosphoceramide A (C26) [golgi] + diglyceride (1-16:0, 2-18:1) [golgi membrane]

2486. r_3361No1
   2.81436e-07 prot_P38954 [cytoplasm] + mannosylinositol phosphorylceramide A (C26) [golgi] + 1-phosphatidyl-1D-myo-inositol (1-16:1, 2-18:1) [golgi membrane] → inositol phosphomannosylinositol phosphoceramide A (C26) [golgi] + diglyceride (1-16:1, 2-18:1) [golgi membrane]

2487. r_3362No1
   2.81436e-07 prot_P38954 [cytoplasm] + mannosylinositol phosphorylceramide A (C26) [golgi] + 1-phosphatidyl-1D-myo-inositol (1-18:0, 2-18:1) [golgi membrane] → inositol phosphomannosylinositol phosphoceramide A (C26) [golgi] + diglyceride (1-18:0, 2-18:1) [golgi membrane]

2488. r_3363No1
   2.81436e-07 prot_P38954 [cytoplasm] + mannosylinositol phosphorylceramide A (C26) [golgi] + 1-phosphatidyl-1D-myo-inositol (1-18:1, 2-18:1) [golgi membrane] → inositol phosphomannosylinositol phosphoceramide A (C26) [golgi] + diglyceride (1-18:1, 2-18:1) [golgi membrane]

2489. r_0597No1
   6.31313e-08 prot_P40015 [cytoplasm] + H2O [endoplasmic reticulum] + mannosylinositol phosphorylceramide A (C26) [endoplasmic reticulum] → ceramide-1 (C26) [endoplasmic reticulum] + mannose-1D-myo-inositol 1-phosphate [endoplasmic reticulum]

2490. r_0748No2
   pmet_r_0748 [cytoplasm] + 3.91788e-06 prot_P33300 [cytoplasm] + 3.91788e-06 prot_P35206 [cytoplasm] → GDP [golgi] + mannosylinositol phosphorylceramide A (C26) [golgi]

2491. r_0647No1
   6.31313e-08 prot_P40015 [cytoplasm] + H2O [endoplasmic reticulum] + inositol-P-ceramide A (C26) [endoplasmic reticulum] → 1D-myo-inositol 1-phosphate [endoplasmic reticulum] + ceramide-1 (C26) [endoplasmic reticulum]

2492. r_3462No1
   2.81436e-07 prot_P36107 [cytoplasm] + 2.81436e-07 prot_Q06346 [cytoplasm] + ceramide-2 (C24) [golgi] + 1-phosphatidyl-1D-myo-inositol (1-18:0, 2-16:1) [golgi membrane] → inositol-P-ceramide B (C24) [golgi] + diglyceride (1-18:0, 2-16:1) [golgi membrane]

2493. IPC transport (r_1852)
   inositol-P-ceramide B (C24) [golgi] → inositol-P-ceramide B (C24) [endoplasmic reticulum]

2494. IPC transport (reversible) (r_1852_REV)
   inositol-P-ceramide B (C24) [endoplasmic reticulum] → inositol-P-ceramide B (C24) [golgi]

2495. arm_r_0751
   GDP-alpha-D-mannose [golgi] + inositol-P-ceramide B (C24) [golgi] → pmet_r_0751 [cytoplasm]

2496. r_0751No1
   pmet_r_0751 [cytoplasm] + 0.00298686 prot_P35206 [cytoplasm] + 0.00298686 prot_P38287 [cytoplasm] → GDP [golgi] + mannosylinositol phosphorylceramide B (C24) [golgi]

2497. MIPC transport (r_1938)
   mannosylinositol phosphorylceramide B (C24) [golgi] → mannosylinositol phosphorylceramide B (C24) [endoplasmic reticulum]

2498. MIPC transport (reversible) (r_1938_REV)
   mannosylinositol phosphorylceramide B (C24) [endoplasmic reticulum] → mannosylinositol phosphorylceramide B (C24) [golgi]

2499. r_3380No1
   2.81436e-07 prot_P38954 [cytoplasm] + mannosylinositol phosphorylceramide B (C24) [golgi] + 1-phosphatidyl-1D-myo-inositol (1-16:0, 2-16:1) [golgi membrane] → inositol phosphomannosylinositol phosphoceramide B (C24) [golgi] + diglyceride (1-16:0, 2-16:1) [golgi membrane]

2500. r_3381No1
   2.81436e-07 prot_P38954 [cytoplasm] + mannosylinositol phosphorylceramide B (C24) [golgi] + 1-phosphatidyl-1D-myo-inositol (1-16:1, 2-16:1) [golgi membrane] → inositol phosphomannosylinositol phosphoceramide B (C24) [golgi] + diglyceride (1-16:1, 2-16:1) [golgi membrane]

2501. r_3383No1
   2.81436e-07 prot_P38954 [cytoplasm] + mannosylinositol phosphorylceramide B (C24) [golgi] + 1-phosphatidyl-1D-myo-inositol (1-18:1, 2-16:1) [golgi membrane] → inositol phosphomannosylinositol phosphoceramide B (C24) [golgi] + diglyceride (1-18:1, 2-16:1) [golgi membrane]

2502. r_3384No1
   2.81436e-07 prot_P38954 [cytoplasm] + mannosylinositol phosphorylceramide B (C24) [golgi] + 1-phosphatidyl-1D-myo-inositol (1-16:0, 2-18:1) [golgi membrane] → inositol phosphomannosylinositol phosphoceramide B (C24) [golgi] + diglyceride (1-16:0, 2-18:1) [golgi membrane]

2503. r_3385No1
   2.81436e-07 prot_P38954 [cytoplasm] + mannosylinositol phosphorylceramide B (C24) [golgi] + 1-phosphatidyl-1D-myo-inositol (1-16:1, 2-18:1) [golgi membrane] → inositol phosphomannosylinositol phosphoceramide B (C24) [golgi] + diglyceride (1-16:1, 2-18:1) [golgi membrane]

2504. r_3386No1
   2.81436e-07 prot_P38954 [cytoplasm] + mannosylinositol phosphorylceramide B (C24) [golgi] + 1-phosphatidyl-1D-myo-inositol (1-18:0, 2-18:1) [golgi membrane] → inositol phosphomannosylinositol phosphoceramide B (C24) [golgi] + diglyceride (1-18:0, 2-18:1) [golgi membrane]

2505. r_3387No1
   2.81436e-07 prot_P38954 [cytoplasm] + mannosylinositol phosphorylceramide B (C24) [golgi] + 1-phosphatidyl-1D-myo-inositol (1-18:1, 2-18:1) [golgi membrane] → inositol phosphomannosylinositol phosphoceramide B (C24) [golgi] + diglyceride (1-18:1, 2-18:1) [golgi membrane]

2506. r_0600No1
   6.31313e-08 prot_P40015 [cytoplasm] + H2O [endoplasmic reticulum] + mannosylinositol phosphorylceramide B (C24) [endoplasmic reticulum] → ceramide-2 (C24) [endoplasmic reticulum] + mannose-1D-myo-inositol 1-phosphate [endoplasmic reticulum]

2507. r_0751No2
   pmet_r_0751 [cytoplasm] + 3.91788e-06 prot_P33300 [cytoplasm] + 3.91788e-06 prot_P35206 [cytoplasm] → GDP [golgi] + mannosylinositol phosphorylceramide B (C24) [golgi]

2508. r_0650No1
   6.31313e-08 prot_P40015 [cytoplasm] + H2O [endoplasmic reticulum] + inositol-P-ceramide B (C24) [endoplasmic reticulum] → 1D-myo-inositol 1-phosphate [endoplasmic reticulum] + ceramide-2 (C24) [endoplasmic reticulum]

2509. r_3470No1
   2.81436e-07 prot_P36107 [cytoplasm] + 2.81436e-07 prot_Q06346 [cytoplasm] + ceramide-2 (C26) [golgi] + 1-phosphatidyl-1D-myo-inositol (1-18:0, 2-16:1) [golgi membrane] → inositol-P-ceramide B (C26) [golgi] + diglyceride (1-18:0, 2-16:1) [golgi membrane]

2510. IPC transport (r_1857)
   inositol-P-ceramide B (C26) [golgi] → inositol-P-ceramide B (C26) [endoplasmic reticulum]

2511. IPC transport (reversible) (r_1857_REV)
   inositol-P-ceramide B (C26) [endoplasmic reticulum] → inositol-P-ceramide B (C26) [golgi]

2512. arm_r_0752
   GDP-alpha-D-mannose [golgi] + inositol-P-ceramide B (C26) [golgi] → pmet_r_0752 [cytoplasm]

2513. r_0752No1
   pmet_r_0752 [cytoplasm] + 0.00298686 prot_P35206 [cytoplasm] + 0.00298686 prot_P38287 [cytoplasm] → GDP [golgi] + mannosylinositol phosphorylceramide B (C26) [golgi]

2514. MIPC transport (r_1943)
   mannosylinositol phosphorylceramide B (C26) [golgi] → mannosylinositol phosphorylceramide B (C26) [endoplasmic reticulum]

2515. MIPC transport (reversible) (r_1943_REV)
   mannosylinositol phosphorylceramide B (C26) [endoplasmic reticulum] → mannosylinositol phosphorylceramide B (C26) [golgi]

2516. r_3388No1
   2.81436e-07 prot_P38954 [cytoplasm] + mannosylinositol phosphorylceramide B (C26) [golgi] + 1-phosphatidyl-1D-myo-inositol (1-16:0, 2-16:1) [golgi membrane] → inositol phosphomannosylinositol phosphoceramide B (C26) [golgi] + diglyceride (1-16:0, 2-16:1) [golgi membrane]